Pathway: Glycerophospholipid metabolism - Brucella canis SVA13
KEGG pathway bcas00564
Organism: Brucella canis SVA13 (Prokaryotes > Bacteria > Alphaproteobacteria > Brucella)
Derived from the reference map by orthology, which does not show that the pathway is active here.
Class: Metabolism > Lipid metabolism

Phosphatidylcholine (PC) biosynthesis, PE => PC (module M00091, complete in this genome):
1. Phosphatidylethanolamine => Phosphatidyl-N-methylethanolamine. S-Adenosyl-L-methionine + Phosphatidylethanolamine <=> S-Adenosyl-L-homocysteine + Phosphatidyl-N-methylethanolamine (R02056, EC 2.1.1.17). Catalysed by phosphatidylethanolamine/phosphatidyl-N-methylethanolamine N-methyltransferase: DA85_10235.
2. Phosphatidyl-N-methylethanolamine => Phosphatidyl-N-dimethylethanolamine. S-Adenosyl-L-methionine + Phosphatidyl-N-methylethanolamine <=> S-Adenosyl-L-homocysteine + Phosphatidyl-N-dimethylethanolamine (R03424, EC 2.1.1.71). Catalysed by phosphatidylethanolamine/phosphatidyl-N-methylethanolamine N-methyltransferase: DA85_10235.
3. Phosphatidyl-N-dimethylethanolamine => Phosphatidylcholine. S-Adenosyl-L-methionine + Phosphatidyl-N-dimethylethanolamine <=> S-Adenosyl-L-homocysteine + Phosphatidylcholine (R01320, EC 2.1.1.71). Catalysed by phosphatidylethanolamine/phosphatidyl-N-methylethanolamine N-methyltransferase: DA85_10235.

Phosphatidylethanolamine (PE) biosynthesis, PA => PS => PE (module M00093, complete in this genome):
1. Phosphatidate => CDP-diacylglycerol. CTP + Phosphatidate <=> Diphosphate + CDP-diacylglycerol (R01799, EC 2.7.7.41). Catalysed by phosphatidate cytidylyltransferase: DA85_05530.
2. CDP-diacylglycerol => Phosphatidylserine. CDP-diacylglycerol + L-Serine <=> CMP + Phosphatidylserine (R01800, EC 2.7.8.8). Catalysed by CDP-diacylglycerol---serine O-phosphatidyltransferase: DA85_02120.
3. Phosphatidylserine => Phosphatidylethanolamine. Phosphatidylserine <=> Phosphatidylethanolamine + CO2 (R02055, EC 4.1.1.65). Catalysed by phosphatidylserine decarboxylase: DA85_02115.

Further reactions:
  1,2-Diacyl-sn-glycerol => Phosphatidate. ATP + 1,2-Diacyl-sn-glycerol <=> ADP + Phosphatidate (R02240, EC 2.7.1.107). Catalysed by diacylglycerol kinase (ATP): DA85_04835.
  sn-Glycerol 3-phosphate <=> Glycerone phosphate. sn-Glycerol 3-phosphate + NAD+ <=> Glycerone phosphate + NADH + H+ (R00842, EC 1.1.1.94). Catalysed by glycerol-3-phosphate dehydrogenase (NAD(P)+): DA85_09065.
  1-Acyl-sn-glycerol 3-phosphate => Phosphatidate. Phosphatidate + CoA <=> 1-Acyl-sn-glycerol 3-phosphate + Acyl-CoA (R02241, EC 2.3.1.51). Catalysed by 1-acyl-sn-glycerol-3-phosphate acyltransferase: DA85_09585.
  sn-Glycerol 3-phosphate <=> Glycerone phosphate. sn-Glycerol 3-phosphate + NADP+ <=> Glycerone phosphate + NADPH + H+ (R00844, EC 1.1.1.94). Catalysed by glycerol-3-phosphate dehydrogenase (NAD(P)+): DA85_09065.
  sn-Glycerol 3-phosphate <=> Glycerone phosphate. sn-Glycerol 3-phosphate + FAD <=> Glycerone phosphate + FADH2 (R00848, EC 1.1.5.3). Catalysed by glycerol-3-phosphate dehydrogenase: DA85_00970.
  sn-Glycerol 3-phosphate => 1-Acyl-sn-glycerol 3-phosphate. Acyl phosphate + sn-Glycerol 3-phosphate <=> 1-Acyl-sn-glycerol 3-phosphate + Orthophosphate (R12241, EC 2.3.1.275). Catalysed by acyl phosphate:glycerol-3-phosphate acyltransferase: DA85_13375.
  CDP-diacylglycerol => Phosphatidylglycerophosphate. CDP-diacylglycerol + sn-Glycerol 3-phosphate <=> CMP + Phosphatidylglycerophosphate (R01801, EC 2.7.8.5). Catalysed by CDP-diacylglycerol---glycerol-3-phosphate 3-phosphatidyltransferase: DA85_03310.
  Phosphatidylglycerol => Cardiolipin. 2 Phosphatidylglycerol <=> Cardiolipin + Glycerol (R07390, EC 2.7.8.-). Catalysed by cardiolipin synthase A/B: DA85_15575.
  CDP-diacylglycerol => Phosphatidylcholine. CDP-diacylglycerol + Choline <=> CMP + Phosphatidylcholine (R05794, EC 2.7.8.24). Catalysed by phosphatidylcholine synthase: DA85_13225.

Other genes on the map:
  DA85_10750: lysophospholipase [K01048; EC 3.1.1.5]

Modules complete in this genome:
  Phosphatidylcholine (PC) biosynthesis, PE => PC (M00091)
  Phosphatidylethanolamine (PE) biosynthesis, PA => PS => PE (M00093)
